Path2Models BMID000000141175: Tetracycline biosynthesis
Organism: Listeria seeligeri serovar 1/2b (strain ATCC 35967 / DSM 20751 / CIP 100100 / SLCC 3954)
1 reaction and 4 genes.
The model assigns no subsystems; reactions are grouped by the KEGG pathway of their KEGG reaction, so a group may be only a fragment of its pathway. Arrows are two-way because the pipeline did not curate directions.

reaction | equation | compartment | EC | gene rule | PMID
Acetyl-CoA:carbon-dioxide ligase (ADP-forming) | H(+) + malonyl-CoA(5-) + ADP + phosphate ⇌ acetyl-CoA(4-) + ATP + bicarbonate | intracellular | 6.4.1.2 | accB or accC or LSE_RS07395 or accD | -

Genes: accB, accC, LSE_RS07395, accD